A KEGG organism pathway
Organism: Methanocaldococcus fervens (Prokaryotes > Archaea > Methanobacteriota > Methanocaldococcus) (part 1 of 2)
Projected from a reference pathway through KEGG orthologs, so not all of it need apply to this organism.

[Reaction sequence 1]
1) 2-Oxoglutarate + Acetyl-CoA <=> (R)-2-Hydroxybutane-1,2,4-tricarboxylate. Acetyl-CoA + H2O + 2-Oxoglutarate <=> (R)-2-Hydroxybutane-1,2,4-tricarboxylate + CoA (R00271, EC 2.3.3.14). Catalysed by methanogen homocitrate synthase: Mefer_0710.
2) (R)-2-Hydroxybutane-1,2,4-tricarboxylate <=> (Z)-But-1-ene-1,2,4-tricarboxylate. (R)-2-Hydroxybutane-1,2,4-tricarboxylate <=> (Z)-But-1-ene-1,2,4-tricarboxylate + H2O (R03444, EC 4.2.1.114). Catalysed by methanogen homoaconitase large subunit: Mefer_1231; methanogen homoaconitase small subunit: Mefer_0048.
3) (Z)-But-1-ene-1,2,4-tricarboxylate <=> Homoisocitrate. Homoisocitrate <=> (Z)-But-1-ene-1,2,4-tricarboxylate + H2O (R04371, EC 4.2.1.114). Catalysed by methanogen homoaconitase large subunit: Mefer_1231; methanogen homoaconitase small subunit: Mefer_0048.
- Alternative to steps 2-3: (R)-2-Hydroxybutane-1,2,4-tricarboxylate <=> Homoisocitrate (R09720, EC 4.2.1.114). Catalysed by methanogen homoaconitase large subunit: Mefer_1231; methanogen homoaconitase small subunit: Mefer_0048.
4) Homoisocitrate <=> 2-Oxoadipate. Homoisocitrate + NAD+ <=> 2-Oxoadipate + CO2 + NADH + H+ (R01934, EC 1.1.1.87). Catalysed by methanogen homoisocitrate dehydrogenase: Mefer_0957.
5) 2-Oxoadipate + Acetyl-CoA <=> (R)-(Homo)2-citrate. 2-Oxoadipate + Acetyl-CoA + H2O <=> (R)-(Homo)2-citrate + CoA (R08331, EC 2.3.3.-). Catalysed by methanogen homocitrate synthase: Mefer_0710.
6) (R)-(Homo)2-citrate <=> cis-(Homo)2-aconitate. (R)-(Homo)2-citrate <=> cis-(Homo)2-aconitate + H2O (R10392, EC 4.2.1.114). Catalysed by methanogen homoaconitase large subunit: Mefer_1231; methanogen homoaconitase small subunit: Mefer_0048.
7) cis-(Homo)2-aconitate <=> (-)-threo-Iso(homo)2-citrate. cis-(Homo)2-aconitate + H2O <=> (-)-threo-Iso(homo)2-citrate (R10393, EC 4.2.1.114). Catalysed by methanogen homoaconitase large subunit: Mefer_1231; methanogen homoaconitase small subunit: Mefer_0048.
- Alternative to steps 6-7: (R)-(Homo)2-citrate <=> (-)-threo-Iso(homo)2-citrate (R10391, EC 4.2.1.114). Catalysed by methanogen homoaconitase large subunit: Mefer_1231; methanogen homoaconitase small subunit: Mefer_0048.
8) (-)-threo-Iso(homo)2-citrate <=> 2-Oxopimelate. (-)-threo-Iso(homo)2-citrate + NAD+ <=> 2-Oxopimelate + CO2 + NADH + H+ (R08214, EC 1.1.1.-). Catalysed by methanogen homoisocitrate dehydrogenase: Mefer_0957.
9) 2-Oxopimelate + Acetyl-CoA <=> (R)-(Homo)3-citrate. 2-Oxopimelate + Acetyl-CoA + H2O <=> (R)-(Homo)3-citrate + CoA (R08332, EC 2.3.3.-). Catalysed by methanogen homocitrate synthase: Mefer_0710.
10) (R)-(Homo)3-citrate <=> cis-(Homo)3-aconitate. (R)-(Homo)3-citrate <=> cis-(Homo)3-aconitate + H2O (R10395, EC 4.2.1.114). Catalysed by methanogen homoaconitase large subunit: Mefer_1231; methanogen homoaconitase small subunit: Mefer_0048.
11) cis-(Homo)3-aconitate <=> (-)-threo-Iso(homo)3-citrate. cis-(Homo)3-aconitate + H2O <=> (-)-threo-Iso(homo)3-citrate (R10396, EC 4.2.1.114). Catalysed by methanogen homoaconitase large subunit: Mefer_1231; methanogen homoaconitase small subunit: Mefer_0048.
- Alternative to steps 10-11: (R)-(Homo)3-citrate <=> (-)-threo-Iso(homo)3-citrate (R10394, EC 4.2.1.114). Catalysed by methanogen homoaconitase large subunit: Mefer_1231; methanogen homoaconitase small subunit: Mefer_0048.
12) (-)-threo-Iso(homo)3-citrate <=> 2-Oxosuberate. (-)-threo-Iso(homo)3-citrate + NAD+ <=> 2-Oxosuberate + CO2 + NADH + H+ (R08215, EC 1.1.1.-). Catalysed by methanogen homoisocitrate dehydrogenase: Mefer_0957.

[Reaction sequence 2]
1) CO2 <=> Formylmethanofuran. Formylmethanofuran + 2 Oxidized ferredoxin + H2O <=> Methanofuran + 2 Reduced ferredoxin + CO2 + 2 H+ (R03015, EC 1.2.7.12). Catalysed by formylmethanofuran dehydrogenase subunit A: Mefer_0155; formylmethanofuran dehydrogenase subunit B: Mefer_0243; formylmethanofuran dehydrogenase subunit C: Mefer_0153; formylmethanofuran dehydrogenase subunit D: Mefer_0156; 4Fe-4S ferredoxin: Mefer_0159; 4Fe-4S ferredoxin: Mefer_0158; 4Fe-4S ferredoxin: Mefer_0157; formylmethanofuran dehydrogenase subunit E: Mefer_0555.
2) Formylmethanofuran <=> 5-Formyl-5,6,7,8-tetrahydromethanopterin. Formylmethanofuran + 5,6,7,8-Tetrahydromethanopterin <=> Methanofuran + 5-Formyl-5,6,7,8-tetrahydromethanopterin (R03390, EC 2.3.1.101). Catalysed by formylmethanofuran--tetrahydromethanopterin N-formyltransferase: Mefer_1275.
3) 5-Formyl-5,6,7,8-tetrahydromethanopterin <=> 5,10-Methenyltetrahydromethanopterin. 5,10-Methenyltetrahydromethanopterin + H2O <=> 5-Formyl-5,6,7,8-tetrahydromethanopterin + H+ (R03464, EC 3.5.4.27). Catalysed by methenyltetrahydromethanopterin cyclohydrolase: Mefer_1327.
4) 5,10-Methenyltetrahydromethanopterin => 5,10-Methylenetetrahydromethanopterin. 5,10-Methylenetetrahydromethanopterin + Coenzyme F420 + H+ <=> 5,10-Methenyltetrahydromethanopterin + Reduced coenzyme F420 (R04456, EC 1.5.98.1). Catalysed by methylenetetrahydromethanopterin dehydrogenase: Mefer_1257. Alternatively: 5,10-Methenyltetrahydromethanopterin + Hydrogen <=> 5,10-Methylenetetrahydromethanopterin + H+ (R04455, EC 1.12.98.2). Catalysed by 5,10-methenyltetrahydromethanopterin hydrogenase: Mefer_0990.
5) 5,10-Methylenetetrahydromethanopterin <=> 5-Methyl-5,6,7,8-tetrahydromethanopterin. 5,10-Methylenetetrahydromethanopterin + Reduced coenzyme F420 <=> 5-Methyl-5,6,7,8-tetrahydromethanopterin + Coenzyme F420 (R04464, EC 1.5.98.2). Catalysed by 5,10-methylenetetrahydromethanopterin reductase: Mefer_1535.
6) 5-Methyl-5,6,7,8-tetrahydromethanopterin + Coenzyme M => 2-(Methylthio)ethanesulfonate. 5-Methyl-5,6,7,8-tetrahydromethanopterin + Coenzyme M + 2 Sodium cation(side 1) <=> 5,6,7,8-Tetrahydromethanopterin + 2-(Methylthio)ethanesulfonate + 2 Sodium cation(side 2) (R04347, EC 7.2.1.4). Catalysed by tetrahydromethanopterin S-methyltransferase subunit A: Mefer_0943, Mefer_0944; tetrahydromethanopterin S-methyltransferase subunit B: Mefer_0942; tetrahydromethanopterin S-methyltransferase subunit C: Mefer_0941; tetrahydromethanopterin S-methyltransferase subunit D: Mefer_0940; tetrahydromethanopterin S-methyltransferase subunit E: Mefer_0939; tetrahydromethanopterin S-methyltransferase subunit G: Mefer_0945; tetrahydromethanopterin S-methyltransferase subunit H: Mefer_0946.
7) 2-(Methylthio)ethanesulfonate + Coenzyme B <=> Methane + Coenzyme M 7-mercaptoheptanoylthreonine-phosphate heterodisulfide. Coenzyme B + 2-(Methylthio)ethanesulfonate <=> Coenzyme M 7-mercaptoheptanoylthreonine-phosphate heterodisulfide + Methane (R04541, EC 2.8.4.1). Catalysed by methyl-coenzyme M reductase alpha subunit: Mefer_0938; methyl-coenzyme M reductase beta subunit: Mefer_0934; methyl-coenzyme M reductase gamma subunit: Mefer_0937.
8) Coenzyme M 7-mercaptoheptanoylthreonine-phosphate heterodisulfide <=> Coenzyme B + Coenzyme M. Coenzyme B + Coenzyme M + 2 Oxidized ferredoxin <=> Coenzyme M 7-mercaptoheptanoylthreonine-phosphate heterodisulfide + 2 Reduced ferredoxin + 2 H+ (R11931, EC 1.8.7.3). Catalysed by heterodisulfide reductase subunit A2: Mefer_0237; heterodisulfide reductase subunit B2: Mefer_1123; heterodisulfide reductase subunit C2: Mefer_1062, Mefer_1124. Alternatively: Coenzyme B + Coenzyme M + 2 Coenzyme F420 + 2 Reduced ferredoxin + 2 H+ <=> Coenzyme M 7-mercaptoheptanoylthreonine-phosphate heterodisulfide + 2 Reduced coenzyme F420 + 2 Oxidized ferredoxin (R11928, EC 1.8.98.4). Catalysed by heterodisulfide reductase subunit A2: Mefer_0237; heterodisulfide reductase subunit B2: Mefer_1123; heterodisulfide reductase subunit C2: Mefer_1062, Mefer_1124. Alternatively: Coenzyme B + Coenzyme M + 2 Reduced ferredoxin + 2 H+ <=> Coenzyme M 7-mercaptoheptanoylthreonine-phosphate heterodisulfide + 2 Oxidized ferredoxin + 2 Hydrogen (R11943, EC 1.8.98.5). Catalysed by heterodisulfide reductase subunit A2: Mefer_0237; heterodisulfide reductase subunit B2: Mefer_1123; heterodisulfide reductase subunit C2: Mefer_1062, Mefer_1124; F420-non-reducing hydrogenase large subunit: Mefer_0240; F420-non-reducing hydrogenase iron-sulfur subunit: Mefer_0238; F420-non-reducing hydrogenase small subunit: Mefer_0239. Alternatively: Coenzyme B + Coenzyme M + 2 Reduced ferredoxin + 2 CO2 + 2 H+ <=> Coenzyme M 7-mercaptoheptanoylthreonine-phosphate heterodisulfide + 2 Oxidized ferredoxin + 2 Formate (R11944, EC 1.8.98.6). Catalysed by formate dehydrogenase (coenzyme F420) beta subunit: Mefer_0654; heterodisulfide reductase subunit A2: Mefer_0237; heterodisulfide reductase subunit B2: Mefer_1123; heterodisulfide reductase subunit C2: Mefer_1062, Mefer_1124; F420-non-reducing hydrogenase iron-sulfur subunit: Mefer_0238; formate dehydrogenase (coenzyme F420) alpha subunit: Mefer_0653, Mefer_1009.

[Reaction sequence 3 (genes listed for only part of it)]
1) Acetate <=> Acetyl phosphate. Reaction R00315. No gene is listed for this step.
2) Acetyl phosphate <=> Acetyl-CoA. Reaction R00230. No gene is listed for this step.
- Alternative to steps 1-2: Acetate <=> Acetyl-CoA. ATP + Acetate + CoA <=> AMP + Diphosphate + Acetyl-CoA (R00235, EC 6.2.1.1). Catalysed by acetyl-CoA synthetase: Mefer_0312.
3) Acetyl-CoA <=> 5-Methyl-5,6,7,8-tetrahydromethanopterin. Acetyl-CoA + 5,6,7,8-Tetrahydromethanopterin <=> CoA + 5-Methyl-5,6,7,8-tetrahydromethanopterin + CO (R09096). Catalysed by acetyl-CoA decarbonylase/synthase, CODH/ACS complex subunit beta: Mefer_0200; acetyl-CoA decarbonylase/synthase, CODH/ACS complex subunit delta: Mefer_0823; acetyl-CoA decarbonylase/synthase, CODH/ACS complex subunit gamma: Mefer_0824.
4) 5-Methyl-5,6,7,8-tetrahydromethanopterin + Coenzyme M => 2-(Methylthio)ethanesulfonate. Reaction R04347 (Mefer_0943, Mefer_0944, Mefer_0942, Mefer_0941, Mefer_0940, Mefer_0939, Mefer_0945, Mefer_0946), as in step 6 of reaction sequence 2.
5) 2-(Methylthio)ethanesulfonate + Coenzyme B <=> Methane + Coenzyme M 7-mercaptoheptanoylthreonine-phosphate heterodisulfide. Reaction R04541 (Mefer_0938, Mefer_0934, Mefer_0937), as in step 7 of reaction sequence 2.
6) Coenzyme M 7-mercaptoheptanoylthreonine-phosphate heterodisulfide <=> Coenzyme B + Coenzyme M. Reaction R11931 (Mefer_0237, Mefer_1123, Mefer_1062, Mefer_1124), as in step 8 of reaction sequence 2. Alternatively: Reaction R11928 (Mefer_0237, Mefer_1123, Mefer_1062, Mefer_1124), as in step 8 of reaction sequence 2. Alternatively: Reaction R11943 (Mefer_0237, Mefer_1123, Mefer_1062, Mefer_1124, Mefer_0240, Mefer_0238, Mefer_0239), as in step 8 of reaction sequence 2. Alternatively: Reaction R11944 (Mefer_0654, Mefer_0237, Mefer_1123, Mefer_1062, Mefer_1124, Mefer_0238, Mefer_0653, Mefer_1009), as in step 8 of reaction sequence 2.

[Reaction sequence 4]
1) Acetyl-CoA <=> Pyruvate. 2 Reduced ferredoxin + Acetyl-CoA + CO2 + 2 H+ <=> 2 Oxidized ferredoxin + Pyruvate + CoA (R01196, EC 1.2.7.1, 1.2.7.11). Catalysed by pyruvate ferredoxin oxidoreductase alpha subunit: Mefer_0884; pyruvate ferredoxin oxidoreductase beta subunit: Mefer_0883; pyruvate ferredoxin oxidoreductase delta subunit: Mefer_0885; pyruvate ferredoxin oxidoreductase gamma subunit: Mefer_0886; 2-oxoglutarate/2-oxoacid ferredoxin oxidoreductase subunit alpha: Mefer_0139; 2-oxoglutarate/2-oxoacid ferredoxin oxidoreductase subunit beta: Mefer_0783.
2) Pyruvate <=> Oxaloacetate. ATP + Pyruvate + HCO3- <=> ADP + Orthophosphate + Oxaloacetate (R00344, EC 6.4.1.1). Catalysed by pyruvate carboxylase subunit A: Mefer_0577; pyruvate carboxylase subunit B: Mefer_0576.
3) Oxaloacetate <=> (S)-Malate. (S)-Malate + NAD+ <=> Oxaloacetate + NADH + H+ (R00342, EC 1.1.1.37). Catalysed by malate dehydrogenase: Mefer_0722.
4) (S)-Malate <=> Fumarate. (S)-Malate <=> Fumarate + H2O (R01082, EC 4.2.1.2). Catalysed by fumarate hydratase subunit alpha: Mefer_0096; fumarate hydratase subunit beta: Mefer_0211.
5) Fumarate <=> Succinate. Fumarate + Coenzyme M + Coenzyme B <=> Succinate + Coenzyme M 7-mercaptoheptanoylthreonine-phosphate heterodisulfide (R10660, EC 1.3.4.1). Catalysed by fumarate reductase (CoM/CoB) subunit A: Mefer_1238; fumarate reductase (CoM/CoB) subunit B: Mefer_0390.
6) Succinate <=> Succinyl-CoA. ATP + Succinate + CoA <=> ADP + Orthophosphate + Succinyl-CoA (R00405, EC 6.2.1.5). Catalysed by succinyl-CoA synthetase alpha subunit: Mefer_0375; succinyl-CoA synthetase beta subunit: Mefer_0470.
7) Succinyl-CoA <=> 2-Oxoglutarate. 2 Reduced ferredoxin + Succinyl-CoA + CO2 + 2 H+ <=> 2 Oxidized ferredoxin + 2-Oxoglutarate + CoA (R01197, EC 1.2.7.11, 1.2.7.3). Catalysed by 2-oxoglutarate/2-oxoacid ferredoxin oxidoreductase subunit alpha: Mefer_0139; 2-oxoglutarate/2-oxoacid ferredoxin oxidoreductase subunit beta: Mefer_0783; 2-oxoglutarate ferredoxin oxidoreductase subunit delta: Mefer_0499; 2-oxoglutarate ferredoxin oxidoreductase subunit gamma: Mefer_0782.

[Reaction sequence 5]
1) 5-Amino-6-(1-D-ribitylamino)uracil <=> 5-Amino-5-(4-hydroxybenzyl)-6-(D-ribitylimino)-5,6-dihydrouracil. 5-Amino-6-(1-D-ribitylamino)uracil + L-Tyrosine + S-Adenosyl-L-methionine <=> 5-Amino-5-(4-hydroxybenzyl)-6-(D-ribitylimino)-5,6-dihydrouracil + Iminoglycine + L-Methionine + 5'-Deoxyadenosine (R12161, EC 2.5.1.147). Catalysed by 5-amino-6-(D-ribitylamino)uracil---L-tyrosine 4-hydroxyphenyl transferase: Mefer_1391.
2) 5-Amino-5-(4-hydroxybenzyl)-6-(D-ribitylimino)-5,6-dihydrouracil <=> 7,8-Didemethyl-8-hydroxy-5-deazariboflavin. 5-Amino-5-(4-hydroxybenzyl)-6-(D-ribitylimino)-5,6-dihydrouracil + S-Adenosyl-L-methionine <=> 7,8-Didemethyl-8-hydroxy-5-deazariboflavin + Ammonia + L-Methionine + 5'-Deoxyadenosine (R12162, EC 4.3.1.32). Catalysed by 7,8-didemethyl-8-hydroxy-5-deazariboflavin synthase: Mefer_0989.
3) New starting compound: (2S)-2-Phospholactate <=> (2S)-Lactyl-2-diphospho-5'-guanosine. (2S)-2-Phospholactate + GTP <=> (2S)-Lactyl-2-diphospho-5'-guanosine + Diphosphate (R09397, EC 2.7.7.68). Catalysed by 2-phospho-L-lactate/phosphoenolpyruvate guanylyltransferase: Mefer_1466.
4) (2S)-Lactyl-2-diphospho-5'-guanosine + 7,8-Didemethyl-8-hydroxy-5-deazariboflavin <=> Coenzyme F420-0. 7,8-Didemethyl-8-hydroxy-5-deazariboflavin + (2S)-Lactyl-2-diphospho-5'-guanosine <=> Coenzyme F420-0 + GMP (R09398, EC 2.7.8.28). Catalysed by LPPG:FO 2-phospho-L-lactate transferase: Mefer_0031.
5) Coenzyme F420-0 <=> Coenzyme F420-1. Coenzyme F420-0 + GTP + L-Glutamate <=> Coenzyme F420-1 + GDP + Orthophosphate (R09399, EC 6.3.2.31). Catalysed by coenzyme F420-0:L-glutamate ligase / coenzyme F420-1:gamma-L-glutamate ligase: Mefer_1035.
6) Coenzyme F420-1 <=> Coenzyme F420. Coenzyme F420-1 + GTP + L-Glutamate <=> Coenzyme F420 + GDP + Orthophosphate (R09400, EC 6.3.2.34). Catalysed by coenzyme F420-0:L-glutamate ligase / coenzyme F420-1:gamma-L-glutamate ligase: Mefer_1035.

[Reaction sequence 6]
1) Phosphoenolpyruvate <=> (2R)-O-Phospho-3-sulfolactate. (2R)-O-Phospho-3-sulfolactate <=> Sulfite + Phosphoenolpyruvate (R07476, EC 4.4.1.19). Catalysed by phosphosulfolactate synthase: Mefer_0102.
2) (2R)-O-Phospho-3-sulfolactate <=> (2R)-3-Sulfolactate. (2R)-O-Phospho-3-sulfolactate + H2O <=> (2R)-3-Sulfolactate + Orthophosphate (R05789, EC 3.1.3.71). Catalysed by 2-phosphosulfolactate phosphatase: Mefer_0815.
3) (2R)-3-Sulfolactate <=> 3-Sulfopyruvate. (2R)-3-Sulfolactate + NAD+ <=> 3-Sulfopyruvate + NADH + H+ (R07136, EC 1.1.1.337, 1.1.1.37). Catalysed by malate dehydrogenase: Mefer_0722; L-2-hydroxycarboxylate dehydrogenase (NAD+): Mefer_1396.
4) 3-Sulfopyruvate <=> Sulfoacetaldehyde. 3-Sulfopyruvate <=> Sulfoacetaldehyde + CO2 (R05774, EC 4.1.1.79). Catalysed by sulfopyruvate decarboxylase subunit alpha: Mefer_0101; sulfopyruvate decarboxylase subunit beta: Mefer_0100.
5) Sulfoacetaldehyde <=> Coenzyme M. [Protein]-S-sulfanyl-L-cysteine + Sulfoacetaldehyde + 4 Reduced ferredoxin + 4 H+ <=> [Protein]-L-cysteine + Coenzyme M + 4 Oxidized ferredoxin (R09153, EC 2.8.1.17). Catalysed by sulfoacetaldehyde sulfurtransferase: Mefer_0976.

[Reaction sequence 7]
1) D-Fructose 6-phosphate + D-Glyceraldehyde 3-phosphate <=> D-Erythrose 4-phosphate + D-Xylulose 5-phosphate (R01067, EC 2.2.1.1). Catalysed by transketolase: Mefer_0617, Mefer_0619.
2) D-Erythrose 4-phosphate + D-Fructose 6-phosphate <=> Sedoheptulose 7-phosphate + D-Glyceraldehyde 3-phosphate. Sedoheptulose 7-phosphate + D-Glyceraldehyde 3-phosphate <=> D-Erythrose 4-phosphate + D-Fructose 6-phosphate (R08575, EC 2.2.1.2). Catalysed by transaldolase: Mefer_0846.
3) Sedoheptulose 7-phosphate + D-Glyceraldehyde 3-phosphate <=> D-Ribose 5-phosphate + D-Xylulose 5-phosphate (R01641, EC 2.2.1.1). Catalysed by transketolase: Mefer_0617, Mefer_0619.
4) D-Xylulose 5-phosphate <=> D-Ribulose 5-phosphate. D-Ribulose 5-phosphate <=> D-Xylulose 5-phosphate (R01529, EC 5.1.3.1). Catalysed by ribulose-phosphate 3-epimerase: Mefer_0618.
5) D-Ribulose 5-phosphate <=> D-Ribose 5-phosphate. D-Ribose 5-phosphate <=> D-Ribulose 5-phosphate (R01056, EC 5.3.1.6). Catalysed by ribose 5-phosphate isomerase A: Mefer_1518.

[Reaction sequence 8]
1) CO2 <=> CO. CO + H2O + 2 Oxidized ferredoxin <=> CO2 + 2 Reduced ferredoxin + 2 H+ (R07157, EC 1.2.7.4). Catalysed by anaerobic carbon-monoxide dehydrogenase, CODH/ACS complex subunit alpha: Mefer_0203; anaerobic carbon-monoxide dehydrogenase, CODH/ACS complex subunit epsilon: Mefer_0202; anaerobic carbon-monoxide dehydrogenase iron sulfur subunit: Mefer_0881, Mefer_0882.
2) CO <=> Acetyl-CoA. Reaction R09096 (Mefer_0200, Mefer_0823, Mefer_0824), as in step 3 of reaction sequence 3. Alternatively: Acetyl-CoA + Tetrahydrosarcinapterin <=> CoA + 5-Methyl-H4SPT + CO (R10219). Catalysed by acetyl-CoA decarbonylase/synthase, CODH/ACS complex subunit beta: Mefer_0200; acetyl-CoA decarbonylase/synthase, CODH/ACS complex subunit delta: Mefer_0823; acetyl-CoA decarbonylase/synthase, CODH/ACS complex subunit gamma: Mefer_0824.

[Reaction sequence 9]
1) D-Fructose 6-phosphate <=> D-arabino-Hex-3-ulose 6-phosphate. D-arabino-Hex-3-ulose 6-phosphate <=> D-Fructose 6-phosphate (R05339, EC 5.3.1.27). Catalysed by 6-phospho-3-hexuloisomerase: Mefer_0374.
2) D-arabino-Hex-3-ulose 6-phosphate <=> D-Ribulose 5-phosphate. D-Ribulose 5-phosphate + Formaldehyde <=> D-arabino-Hex-3-ulose 6-phosphate (R05338, EC 4.1.2.43). Catalysed by 3-hexulose-6-phosphate synthase: Mefer_0259; bifunctional enzyme Fae/Hps: Mefer_1012.
3) D-Ribulose 5-phosphate <=> D-Ribose 5-phosphate. Reaction R01056 (Mefer_1518), as in step 5 of reaction sequence 7.

[Reaction sequence 10]
1) CO2 + D-Ribulose 1,5-bisphosphate <=> 3-Phospho-D-glycerate. D-Ribulose 1,5-bisphosphate + CO2 + H2O <=> 2 3-Phospho-D-glycerate (R00024, EC 4.1.1.39). Catalysed by ribulose-bisphosphate carboxylase large chain: Mefer_1318.
2) 3-Phospho-D-glycerate <=> 3-Phospho-D-glyceroyl phosphate. ATP + 3-Phospho-D-glycerate <=> ADP + 3-Phospho-D-glyceroyl phosphate (R01512, EC 2.7.2.3). Catalysed by phosphoglycerate kinase: Mefer_0256.
3) 3-Phospho-D-glyceroyl phosphate <=> D-Glyceraldehyde 3-phosphate. D-Glyceraldehyde 3-phosphate + Orthophosphate + NAD+ <=> 3-Phospho-D-glyceroyl phosphate + NADH + H+ (R01061, EC 1.2.1.59). Catalysed by glyceraldehyde-3-phosphate dehydrogenase (NAD(P)+) (phosphorylating): Mefer_0809. Alternatively: D-Glyceraldehyde 3-phosphate + Orthophosphate + NADP+ <=> 3-Phospho-D-glyceroyl phosphate + NADPH + H+ (R01063, EC 1.2.1.59). Catalysed by glyceraldehyde-3-phosphate dehydrogenase (NAD(P)+) (phosphorylating): Mefer_0809.
4) D-Glyceraldehyde 3-phosphate <=> Glycerone phosphate (R01015, EC 5.3.1.1). Catalysed by triosephosphate isomerase (TIM): Mefer_1530.

The pathway described above: Microbial metabolism in diverse environments - Methanocaldococcus fervens
KEGG pathway mfe01120
Class: Pathway map
